One subsystem of BiGGr 562_61705, a genome-scale metabolic model of Escherichia coli (genome 562.61705): 12 reactions and 21 genes.
The model file names no subsystems; reactions are grouped by the subsystem or pathway that their identifiers have in BiGG, VMH, KEGG or MetaCyc, so a group may be only a fragment of its pathway.

1. fumarate reductase, EC 1.3.99.1
   2-demethylmenaquinol-8 + fumarate(2-) => 2-demethylmenaquinone-8 + succinate(2-)  (cytosol)
   Genes: FDFLGJJA_00371 and FDFLGJJA_00370 and FDFLGJJA_00372 and FDFLGJJA_00373

2. succinyl-CoA synthetase (ADP-forming), EC 6.2.1.5
   ATP(4-) + coenzyme A(4-) + succinate(2-) <=> ADP(3-) + hydrogenphosphate + succinyl-CoA(5-)  (cytosol)
   Genes: FDFLGJJA_01412 and FDFLGJJA_01411
   Rhea 17661

3. fumarase, EC 4.2.1.2
   fumarate(2-) + water <=> (S)-malate(2-)  (cytosol)
   Genes: FDFLGJJA_02339 or FDFLGJJA_00271 or FDFLGJJA_02338
   Rhea 12460

4. Malate dehydrogenase (menaquinone 8 as acceptor)
   (S)-malate(2-) + menaquinone-8 => menaquinol-8 + oxaloacetate(2-)  (cytosol)
   Genes: FDFLGJJA_02988
   Rhea 29087

5. fumarate reductase
   fumarate(2-) + menaquinol-8 => menaquinone-8 + succinate(2-)  (cytosol)
   Genes: FDFLGJJA_00371 and FDFLGJJA_00370 and FDFLGJJA_00372 and FDFLGJJA_00373
   Rhea 29215

6. citrate synthase, EC 2.3.3.1, 2.3.3.16, 2.3.3.3
   acetyl-CoA(4-) + water + oxaloacetate(2-) => citrate(3-) + coenzyme A(4-) + hydron  (cytosol)
   Genes: FDFLGJJA_01403
   Rhea 16845

7. Citrate lyase, EC 4.1.3.6
   citrate(3-) => acetate + oxaloacetate(2-)  (cytosol)
   Genes: FDFLGJJA_01313 and FDFLGJJA_01316 and FDFLGJJA_01315 and FDFLGJJA_01314
   Rhea 10760

8. 2-Oxogluterate dehydrogenase, EC 1.2.1.52, 1.2.4.2, 1.8.1.4
   2-oxoglutarate(2-) + coenzyme A(4-) + NAD(1-) => carbon dioxide + NADH(2-) + succinyl-CoA(5-)  (cytosol)
   Genes: FDFLGJJA_01410 and FDFLGJJA_00765 and FDFLGJJA_01409
   Rhea 27786

9. Malate dehydrogenase (ubiquinone 8 as acceptor)
   (S)-malate(2-) + ubiquinone-8 => oxaloacetate(2-) + ubiquinol-8  (cytosol)
   Genes: FDFLGJJA_02988
   Rhea 29083

10. malate oxidase, EC 1.1.5.4
   (S)-malate(2-) + dioxygen => hydrogen peroxide + oxaloacetate(2-)  (cytosol)

11. aconitase (half-reaction B, Isocitrate hydro-lyase), EC 4.2.1.3
   cis-aconitate(3-) + water <=> isocitrate(3-)  (cytosol)
   Genes: FDFLGJJA_00767 or FDFLGJJA_02077

12. isocitrate dehydrogenase (NADP), EC 1.1.1.42
   isocitrate(3-) + NADP(3-) <=> 2-oxoglutarate(2-) + carbon dioxide + NADPH(4-)  (cytosol)
   Genes: FDFLGJJA_01883

Genes: FDFLGJJA_01403, FDFLGJJA_01883, FDFLGJJA_00371, FDFLGJJA_00370, FDFLGJJA_00372, FDFLGJJA_00373, FDFLGJJA_02339, FDFLGJJA_00271, FDFLGJJA_02338, FDFLGJJA_01313, FDFLGJJA_01316, FDFLGJJA_01315, FDFLGJJA_01314, FDFLGJJA_01410, FDFLGJJA_00765, FDFLGJJA_01409, FDFLGJJA_02988, FDFLGJJA_01412, FDFLGJJA_01411, FDFLGJJA_00767, FDFLGJJA_02077

Subsystem: Citric Acid Cycle